# Fatty acid biosynthesis - Ralstonia solanacearum CFBP2957
KEGG pathway rsc00061
Organism: Ralstonia solanacearum CFBP2957 (Prokaryotes > Bacteria > Betaproteobacteria > Ralstonia)
Genes are placed on KEGG's reference pathway by orthology. The organism may not use every step.
Class: Metabolism > Lipid metabolism

## Fatty acid biosynthesis, elongation (module M00083, complete in this genome)
(1) Acetyl-[acyl-carrier protein] + Malonyl-[acyl-carrier protein] => Acetoacetyl-[acp]. Acetyl-[acyl-carrier protein] + Malonyl-[acyl-carrier protein] <=> Acetoacetyl-[acp] + CO2 + Acyl-carrier protein (R04355, EC 2.3.1.179, 2.3.1.41). Catalysed by 3-oxoacyl-[acyl-carrier-protein] synthase I: RCFBP_21057; 3-oxoacyl-[acyl-carrier-protein] synthase II: fabF (RCFBP_20424).
(2) Acetoacetyl-[acp] <=> (3R)-3-Hydroxybutanoyl-[acyl-carrier protein]. (3R)-3-Hydroxybutanoyl-[acyl-carrier protein] + NADP+ <=> Acetoacetyl-[acp] + NADPH + H+ (R04533, EC 1.1.1.100). Catalysed by 3-oxoacyl-[acyl-carrier protein] reductase: fabG (RCFBP_11210), RCFBP_11080, fabG (RCFBP_20426), fabG (RCFBP_20940), fabG (RCFBP_21049).
(3) (3R)-3-Hydroxybutanoyl-[acyl-carrier protein] <=> But-2-enoyl-[acyl-carrier protein]. (3R)-3-Hydroxybutanoyl-[acyl-carrier protein] <=> But-2-enoyl-[acyl-carrier protein] + H2O (R04428, EC 4.2.1.59). Catalysed by 3-hydroxyacyl-[acyl-carrier-protein] dehydratase: fabZ (RCFBP_20018).
(4) But-2-enoyl-[acyl-carrier protein] <=> Butyryl-[acp]. Butyryl-[acp] + NAD+ <=> But-2-enoyl-[acyl-carrier protein] + NADH + H+ (R04429, EC 1.3.1.9). Catalysed by enoyl-[acyl-carrier protein] reductase I: fabI (RCFBP_20261). Alternatively: Butyryl-[acp] + NADP+ <=> But-2-enoyl-[acyl-carrier protein] + NADPH + H+ (R04430, EC 1.3.1.10). Catalysed by enoyl-[acyl-carrier protein] reductase I: fabI.
(5) Butyryl-[acp] + Malonyl-[acyl-carrier protein] => 3-Oxohexanoyl-[acp]. Butyryl-[acp] + Malonyl-[acyl-carrier protein] <=> 3-Oxohexanoyl-[acp] + CO2 + Acyl-carrier protein (R04952, EC 2.3.1.179, 2.3.1.41). Catalysed by 3-oxoacyl-[acyl-carrier-protein] synthase I: RCFBP_21057; 3-oxoacyl-[acyl-carrier-protein] synthase II: fabF.
(6) 3-Oxohexanoyl-[acp] <=> (3R)-3-Hydroxyhexanoyl-[acyl-carrier protein]. (3R)-3-Hydroxyhexanoyl-[acyl-carrier protein] + NADP+ <=> 3-Oxohexanoyl-[acp] + NADPH + H+ (R04953, EC 1.1.1.100). Catalysed by 3-oxoacyl-[acyl-carrier protein] reductase: fabG, RCFBP_11080.
(7) (3R)-3-Hydroxyhexanoyl-[acyl-carrier protein] <=> trans-Hex-2-enoyl-[acp]. (3R)-3-Hydroxyhexanoyl-[acyl-carrier protein] <=> trans-Hex-2-enoyl-[acp] + H2O (R04954, EC 4.2.1.59). Catalysed by 3-hydroxyacyl-[acyl-carrier-protein] dehydratase: fabZ.
(8) trans-Hex-2-enoyl-[acp] <=> Hexanoyl-[acp]. Hexanoyl-[acp] + NAD+ <=> trans-Hex-2-enoyl-[acp] + NADH + H+ (R04955, EC 1.3.1.9). Catalysed by enoyl-[acyl-carrier protein] reductase I: fabI. Alternatively: Hexanoyl-[acp] + NADP+ <=> trans-Hex-2-enoyl-[acp] + NADPH + H+ (R04956, EC 1.3.1.10). Catalysed by enoyl-[acyl-carrier protein] reductase I: fabI.
(9) Hexanoyl-[acp] + Malonyl-[acyl-carrier protein] => 3-Oxooctanoyl-[acp]. Hexanoyl-[acp] + Malonyl-[acyl-carrier protein] <=> 3-Oxooctanoyl-[acp] + CO2 + Acyl-carrier protein (R04957, EC 2.3.1.179, 2.3.1.41). Catalysed by 3-oxoacyl-[acyl-carrier-protein] synthase I: RCFBP_21057; 3-oxoacyl-[acyl-carrier-protein] synthase II: fabF.
(10) 3-Oxooctanoyl-[acp] <=> (3R)-3-Hydroxyoctanoyl-[acyl-carrier protein]. (3R)-3-Hydroxyoctanoyl-[acyl-carrier protein] + NADP+ <=> 3-Oxooctanoyl-[acp] + NADPH + H+ (R04536, EC 1.1.1.100). Catalysed by 3-oxoacyl-[acyl-carrier protein] reductase: fabG, RCFBP_11080.
(11) (3R)-3-Hydroxyoctanoyl-[acyl-carrier protein] <=> trans-Oct-2-enoyl-[acp]. (3R)-3-Hydroxyoctanoyl-[acyl-carrier protein] <=> trans-Oct-2-enoyl-[acp] + H2O (R04537, EC 4.2.1.59). Catalysed by 3-hydroxyacyl-[acyl-carrier-protein] dehydratase: fabZ.
(12) trans-Oct-2-enoyl-[acp] <=> Octanoyl-[acp]. Octanoyl-[acp] + NAD+ <=> trans-Oct-2-enoyl-[acp] + NADH + H+ (R04958, EC 1.3.1.9). Catalysed by enoyl-[acyl-carrier protein] reductase I: fabI. Alternatively: Octanoyl-[acp] + NADP+ <=> trans-Oct-2-enoyl-[acp] + NADPH + H+ (R04959, EC 1.3.1.10). Catalysed by enoyl-[acyl-carrier protein] reductase I: fabI.
(13) Octanoyl-[acp] + Malonyl-[acyl-carrier protein] => 3-Oxodecanoyl-[acp]. Octanoyl-[acp] + Malonyl-[acyl-carrier protein] <=> 3-Oxodecanoyl-[acp] + CO2 + Acyl-carrier protein (R04960, EC 2.3.1.179, 2.3.1.41). Catalysed by 3-oxoacyl-[acyl-carrier-protein] synthase I: RCFBP_21057; 3-oxoacyl-[acyl-carrier-protein] synthase II: fabF.
(14) 3-Oxodecanoyl-[acp] <=> (3R)-3-Hydroxydecanoyl-[acyl-carrier protein]. (3R)-3-Hydroxydecanoyl-[acyl-carrier protein] + NADP+ <=> 3-Oxodecanoyl-[acp] + NADPH (R04534, EC 1.1.1.100). Catalysed by 3-oxoacyl-[acyl-carrier protein] reductase: fabG, RCFBP_11080.
(15) (3R)-3-Hydroxydecanoyl-[acyl-carrier protein] <=> trans-Dec-2-enoyl-[acp]. (3R)-3-Hydroxydecanoyl-[acyl-carrier protein] <=> trans-Dec-2-enoyl-[acp] + H2O (R04535, EC 4.2.1.59). Catalysed by 3-hydroxyacyl-[acyl-carrier-protein] dehydratase: fabZ.
(16) trans-Dec-2-enoyl-[acp] <=> Decanoyl-[acp]. Decanoyl-[acp] + NAD+ <=> trans-Dec-2-enoyl-[acp] + NADH + H+ (R04961, EC 1.3.1.9). Catalysed by enoyl-[acyl-carrier protein] reductase I: fabI. Alternatively: Decanoyl-[acp] + NADP+ <=> trans-Dec-2-enoyl-[acp] + NADPH + H+ (R04962, EC 1.3.1.10). Catalysed by enoyl-[acyl-carrier protein] reductase I: fabI.
(17) Decanoyl-[acp] + Malonyl-[acyl-carrier protein] => 3-Oxododecanoyl-[acp]. Decanoyl-[acp] + Malonyl-[acyl-carrier protein] <=> 3-Oxododecanoyl-[acp] + CO2 + Acyl-carrier protein (R04963, EC 2.3.1.179, 2.3.1.41). Catalysed by 3-oxoacyl-[acyl-carrier-protein] synthase I: RCFBP_21057; 3-oxoacyl-[acyl-carrier-protein] synthase II: fabF.
(18) 3-Oxododecanoyl-[acp] <=> (3R)-3-Hydroxydodecanoyl-[acyl-carrier protein]. (3R)-3-Hydroxydodecanoyl-[acyl-carrier protein] + NADP+ <=> 3-Oxododecanoyl-[acp] + NADPH + H+ (R04964, EC 1.1.1.100). Catalysed by 3-oxoacyl-[acyl-carrier protein] reductase: fabG, RCFBP_11080.
(19) (3R)-3-Hydroxydodecanoyl-[acyl-carrier protein] <=> trans-Dodec-2-enoyl-[acp]. (3R)-3-Hydroxydodecanoyl-[acyl-carrier protein] <=> trans-Dodec-2-enoyl-[acp] + H2O (R04965, EC 4.2.1.59). Catalysed by 3-hydroxyacyl-[acyl-carrier-protein] dehydratase: fabZ.
(20) trans-Dodec-2-enoyl-[acp] <=> Dodecanoyl-[acyl-carrier protein]. Dodecanoyl-[acyl-carrier protein] + NAD+ <=> trans-Dodec-2-enoyl-[acp] + NADH + H+ (R04724, EC 1.3.1.9). Catalysed by enoyl-[acyl-carrier protein] reductase I: fabI. Alternatively: Dodecanoyl-[acyl-carrier protein] + NADP+ <=> trans-Dodec-2-enoyl-[acp] + NADPH + H+ (R04725, EC 1.3.1.10). Catalysed by enoyl-[acyl-carrier protein] reductase I: fabI.
(21) Dodecanoyl-[acyl-carrier protein] + Malonyl-[acyl-carrier protein] => 3-Oxotetradecanoyl-[acp]. Dodecanoyl-[acyl-carrier protein] + Malonyl-[acyl-carrier protein] <=> 3-Oxotetradecanoyl-[acp] + CO2 + Acyl-carrier protein (R04726, EC 2.3.1.179, 2.3.1.41). Catalysed by 3-oxoacyl-[acyl-carrier-protein] synthase I: RCFBP_21057; 3-oxoacyl-[acyl-carrier-protein] synthase II: fabF.
(22) 3-Oxotetradecanoyl-[acp] <=> (3R)-3-Hydroxytetradecanoyl-[acyl-carrier protein]. (3R)-3-Hydroxytetradecanoyl-[acyl-carrier protein] + NADP+ <=> 3-Oxotetradecanoyl-[acp] + NADPH + H+ (R04566, EC 1.1.1.100). Catalysed by 3-oxoacyl-[acyl-carrier protein] reductase: fabG, RCFBP_11080.
(23) (3R)-3-Hydroxytetradecanoyl-[acyl-carrier protein] <=> trans-Tetradec-2-enoyl-[acp]. (3R)-3-Hydroxytetradecanoyl-[acyl-carrier protein] <=> trans-Tetradec-2-enoyl-[acp] + H2O (R04568, EC 4.2.1.59). Catalysed by 3-hydroxyacyl-[acyl-carrier-protein] dehydratase: fabZ.
(24) trans-Tetradec-2-enoyl-[acp] <=> Tetradecanoyl-[acp]. Tetradecanoyl-[acp] + NAD+ <=> trans-Tetradec-2-enoyl-[acp] + NADH + H+ (R04966, EC 1.3.1.9). Catalysed by enoyl-[acyl-carrier protein] reductase I: fabI. Alternatively: Tetradecanoyl-[acp] + NADP+ <=> trans-Tetradec-2-enoyl-[acp] + NADPH + H+ (R04967, EC 1.3.1.10). Catalysed by enoyl-[acyl-carrier protein] reductase I: fabI.
(25) Tetradecanoyl-[acp] + Malonyl-[acyl-carrier protein] => 3-Oxohexadecanoyl-[acp]. Tetradecanoyl-[acp] + Malonyl-[acyl-carrier protein] <=> 3-Oxohexadecanoyl-[acp] + CO2 + Acyl-carrier protein (R04968, EC 2.3.1.179, 2.3.1.41). Catalysed by 3-oxoacyl-[acyl-carrier-protein] synthase I: RCFBP_21057; 3-oxoacyl-[acyl-carrier-protein] synthase II: fabF.
(26) 3-Oxohexadecanoyl-[acp] <=> (3R)-3-Hydroxypalmitoyl-[acyl-carrier protein]. (3R)-3-Hydroxypalmitoyl-[acyl-carrier protein] + NADP+ <=> 3-Oxohexadecanoyl-[acp] + NADPH + H+ (R04543, EC 1.1.1.100). Catalysed by 3-oxoacyl-[acyl-carrier protein] reductase: fabG, RCFBP_11080.
(27) (3R)-3-Hydroxypalmitoyl-[acyl-carrier protein] <=> trans-Hexadec-2-enoyl-[acp]. (3R)-3-Hydroxypalmitoyl-[acyl-carrier protein] <=> trans-Hexadec-2-enoyl-[acp] + H2O (R04544, EC 4.2.1.59). Catalysed by 3-hydroxyacyl-[acyl-carrier-protein] dehydratase: fabZ.
(28) trans-Hexadec-2-enoyl-[acp] <=> Hexadecanoyl-[acp]. Hexadecanoyl-[acp] + NAD+ <=> trans-Hexadec-2-enoyl-[acp] + NADH + H+ (R04969, EC 1.3.1.9). Catalysed by enoyl-[acyl-carrier protein] reductase I: fabI. Alternatively: Hexadecanoyl-[acp] + NADP+ <=> trans-Hexadec-2-enoyl-[acp] + NADPH + H+ (R04970, EC 1.3.1.10). Catalysed by enoyl-[acyl-carrier protein] reductase I: fabI.

## Fatty acid biosynthesis, initiation (module M00082, complete in this genome)
(1) Acetyl-CoA <=> Malonyl-CoA. ATP + Acetyl-CoA + HCO3- <=> ADP + Orthophosphate + Malonyl-CoA (R00742, EC 6.4.1.2). Catalysed by acetyl-CoA carboxylase, biotin carboxylase subunit: accC (RCFBP_10674); acetyl-CoA carboxylase carboxyl transferase subunit alpha: accA (RCFBP_20264); acetyl-CoA carboxylase carboxyl transferase subunit beta: accD (RCFBP_11406); acetyl-CoA carboxylase biotin carboxyl carrier protein: accB (RCFBP_10675).
(2) Malonyl-CoA => Malonyl-[acyl-carrier protein]. Malonyl-CoA + Acyl-carrier protein <=> CoA + Malonyl-[acyl-carrier protein] (R01626, EC 2.3.1.39). Catalysed by [acyl-carrier-protein] S-malonyltransferase: fabD (RCFBP_20427).
(3) From the substrate of step 1: Acetyl-CoA => Acetyl-[acyl-carrier protein]. Reaction R01624. No gene is listed for this step.
(4) Acetyl-[acyl-carrier protein] + Malonyl-[acyl-carrier protein] => Acetoacetyl-[acp]. Reaction R04355 (RCFBP_21057, fabF), as in step 1 of module M00083.
- Alternative to steps 3-4: Acetyl-CoA + Malonyl-[acyl-carrier protein] => Acetoacetyl-[acp]. Acetyl-CoA + Malonyl-[acyl-carrier protein] <=> Acetoacetyl-[acp] + CoA + CO2 (R10707, EC 2.3.1.180). Catalysed by 3-oxoacyl-[acyl-carrier-protein] synthase III: fabH (RCFBP_20428).

## Further reactions
- Hexadecanoic acid => Palmitoyl-CoA. ATP + Hexadecanoic acid + CoA <=> AMP + Palmitoyl-CoA + Diphosphate (R01280, EC 6.2.1.3). Catalysed by long-chain-fatty-acid---CoA ligase: fadD (RCFBP_10602), RCFBP_21380.
- Acyl-[acyl-carrier protein] + Malonyl-[acyl-carrier protein] => 3-Oxoacyl-[acyl-carrier protein]. Acyl-[acyl-carrier protein] + Malonyl-[acyl-carrier protein] <=> 3-Oxoacyl-[acyl-carrier protein] + CO2 + Acyl-carrier protein (R02768, EC 2.3.1.179, 2.3.1.41). Catalysed by 3-oxoacyl-[acyl-carrier-protein] synthase I: RCFBP_21057; 3-oxoacyl-[acyl-carrier-protein] synthase II: fabF.
- 3-Oxoacyl-[acyl-carrier protein] <=> (3R)-3-Hydroxyacyl-[acyl-carrier protein]. (3R)-3-Hydroxyacyl-[acyl-carrier protein] + NADP+ <=> 3-Oxoacyl-[acyl-carrier protein] + NADPH + H+ (R02767, EC 1.1.1.100). Catalysed by 3-oxoacyl-[acyl-carrier protein] reductase: fabG, RCFBP_11080.
- (3R)-3-Hydroxyacyl-[acyl-carrier protein] <=> trans-2,3-Dehydroacyl-[acyl-carrier protein]. (3R)-3-Hydroxyacyl-[acyl-carrier protein] <=> trans-2,3-Dehydroacyl-[acyl-carrier protein] + H2O (R10208, EC 4.2.1.59). Catalysed by 3-hydroxyacyl-[acyl-carrier-protein] dehydratase: fabZ.
- trans-2,3-Dehydroacyl-[acyl-carrier protein] <=> Acyl-[acyl-carrier protein]. Acyl-[acyl-carrier protein] + NAD+ <=> trans-2,3-Dehydroacyl-[acyl-carrier protein] + NADH + H+ (R01403, EC 1.3.1.9). Catalysed by enoyl-[acyl-carrier protein] reductase I: fabI.
- trans-2,3-Dehydroacyl-[acyl-carrier protein] <=> Acyl-[acyl-carrier protein]. Acyl-[acyl-carrier protein] + NADP+ <=> trans-2,3-Dehydroacyl-[acyl-carrier protein] + NADPH + H+ (R01404, EC 1.3.1.10). Catalysed by enoyl-[acyl-carrier protein] reductase I: fabI.
- Hexadecanoyl-[acp] + Malonyl-[acyl-carrier protein] => 3-Oxostearoyl-[acp]. Hexadecanoyl-[acp] + Malonyl-[acyl-carrier protein] <=> 3-Oxostearoyl-[acp] + Acyl-carrier protein + CO2 (R07762, EC 2.3.1.179, 2.3.1.41). Catalysed by 3-oxoacyl-[acyl-carrier-protein] synthase I: RCFBP_21057; 3-oxoacyl-[acyl-carrier-protein] synthase II: fabF.
- 3-Oxostearoyl-[acp] <=> (3R)-3-Hydroxyoctadecanoyl-[acyl-carrier protein]. 3-Oxostearoyl-[acp] + NADPH + H+ <=> (3R)-3-Hydroxyoctadecanoyl-[acyl-carrier protein] + NADP+ (R07763, EC 1.1.1.100). Catalysed by 3-oxoacyl-[acyl-carrier protein] reductase: fabG, RCFBP_11080.
- (3R)-3-Hydroxyoctadecanoyl-[acyl-carrier protein] <=> (2E)-Octadecenoyl-[acp]. (3R)-3-Hydroxyoctadecanoyl-[acyl-carrier protein] <=> (2E)-Octadecenoyl-[acp] + H2O (R07764, EC 2.3.1.-, 4.2.1.-). Catalysed by 3-hydroxyacyl-[acyl-carrier-protein] dehydratase: fabZ.
- (2E)-Octadecenoyl-[acp] <=> Octadecanoyl-[acyl-carrier protein]. (2E)-Octadecenoyl-[acp] + NADH + H+ <=> Octadecanoyl-[acyl-carrier protein] + NAD+ (R07765, EC 1.3.1.9). Catalysed by enoyl-[acyl-carrier protein] reductase I: fabI.
- Long-chain fatty acid => Long-chain acyl-CoA. ATP + Long-chain fatty acid + CoA <=> AMP + Diphosphate + Long-chain acyl-CoA (R00390, EC 6.2.1.3). Catalysed by long-chain-fatty-acid---CoA ligase: fadD, RCFBP_21380.

## Other genes on the map
- acpP (RCFBP_20425): acyl carrier protein (ACP) [K02078]
- RCFBP_21050: Acyl carrier protein [K02078]

## Modules complete in this genome
- beta-Oxidation, acyl-CoA synthesis (M00086)
- Fatty acid biosynthesis, initiation (M00082)
- Fatty acid biosynthesis, elongation (M00083)
